Cardiolipin Biosynthesis CL(14:0/15:0/15:1(11Z)/28:0) (SMP0007854, PW008712)

Organism: Saccharomyces cerevisiae
Category: Metabolic

Summary:
The biosynthesis of cardiolipin (CL) begins in the endoplasmic reticulum. Glycerone phosphate interacts with an NADPH resulting in the release of NADP and glycerol 3-phosphate. Glycerol 3-phosphate reacts with glycerol-3-phosphate O-acyltransferase resulting in the release of 1-acyl-sn-glycerol 3-phosphate (lysophosphatidic acid or LysoPA). The resulting compound reacts with an acyl-CoA via lysophosphatidate acyltransferase, resulting in the release of a phosphatidic acid (PA or 1,2-diacyl-sn-glycerol 3-phosphate). Phosphatidic acid is transported to the mitochondrial outer membrane. Once in, it gets transported into the mitochondrial inner membrane. The phosphatidic acid reacts with cytidine triphosphate through a phosphatidate cytidyltransferase resulting in the release of a CDP-diacylglycerol (CDP-DG). The resulting compound reacts with a glycerol 3-phosphate through a CDP-diacylglycerol-glycerol-3-phosphate 3-phosphatidyltransferase resulting in the release of cytidine monophosphate and phosphatidylglycerophosphate (PGP). PGP reacts with phosphatidylglycerophosphatase GEP4 resulting in the release of phosphatidylglycerol (PG). PG reacts with a CDP-DG through a cardiolipin synthase resulting in the release of CL and cytidine monophosphate. Cardiolipin remodelling begins with the removal of an acyl chain to form 1-monolysocardiolipin (1-MLCL) via the lipase Cld1p. This is followed by the enzyme Taz1p transferring an acyl chain from a phospholipid (e.g. phosphatidylcholine) to reform cardiolipin.

Reactions:
1. Hydrogen Ion + Glycerone phosphate + NADPH => NADP + Glycerol 3-phosphate
2. (2E)-Hexadecenoyl-CoA + Glycerol 3-phosphate => Coenzyme A + 1-palmitoylglycerol 3-phosphate; enzyme: Glycerol-3-phosphate O-acyltransferase (GPT2, SCT1)
3. Palmityl-CoA + 1-palmitoylglycerol 3-phosphate => Coenzyme A + PA(14:0/15:0); enzyme: oleoyl-CoA: lysophosphatidate acyltransferase (LOA1, ALE1, TGL4, SLC1, TGL5)
4. Transport: PA(14:0/15:0) [Mitochondrial Outer Membrane] => PA(14:0/15:0) [Inner Membrane]; transporter: Ups1/Mdm35p heterodimer (UPS1, MDM35)
5. Transport: PA(14:0/15:0) [Endoplasmic Reticulum] => PA(14:0/15:0) [Mitochondrial Outer Membrane]; transporter: ERMES COMPLEX (MMM1, MDM12, MDM10, MDM34)
6. Cytidine triphosphate + PA(14:0/15:0) + Hydrogen Ion => CDP-DG(14:0/15:0) + Pyrophosphate; enzyme: Phosphatidate cytidylyltransferase (CDS1, TAM41); EC 2.7.7.41
7. CDP-DG(14:0/15:0) + Glycerol 3-phosphate => Cytidine monophosphate + Hydrogen Ion + PGP(14:0/15:0); enzyme: CDP-diacylglycerol--glycerol-3-phosphate 3-phosphatidyltransferase (PGS1); EC 2.7.8.5
8. Water + PGP(14:0/15:0) => PG(14:0/15:0) + Phosphate; enzyme: Phosphatidylglycerophosphatase GEP4, mitochondrial (GEP4); EC 3.1.3.27
9. PG(14:0/15:0) + CDP-DG(15:1(11Z)/28:0) => Cytidine monophosphate + CL(14:0/15:0/15:1(11Z)/28:0) + Hydrogen Ion; enzyme: Cardiolipin synthase (CMP-forming) (CRD1); EC 2.7.8.41
10. CL(14:0/15:0/15:1(11Z)/28:0) => CL(14:0/15:0/15:1(11Z)/28:0) (the change is not specified)
11. CL(14:0/15:0/15:1(11Z)/28:0) => 1-MLCL(0:0/16:0/16:0/16:0); enzyme: lipase Cldp1 (CENPK1137D_3078)
12. 1-MLCL(0:0/16:0/16:0/16:0) => 2-MLCL(16:0/16:0/16:0/0:0)
13. 2-MLCL(16:0/16:0/16:0/0:0) => 2-MLCL(16:0/16:0/16:0/0:0) (the change is not specified)
14. 2-MLCL(16:0/16:0/16:0/0:0) => CL(14:0/15:0/15:1(11Z)/28:0); enzyme: transacylase Taz1p (CENPK1137D_1833)

Proteins:
Glycerol-3-phosphate O-acyltransferase 2 (GPT2, P36148); Glycerol-3-phosphate O-acyltransferase 1 (SCT1, P32784); acyl-CoA:lyso-phospholipid acyltransferase (ALE1, Q08548); Probable 1-acyl-sn-glycerol-3-phosphate acyltransferase (SLC1, P33333); Lipase 4 (TGL4, P36165); Lysophosphatidic acid:oleoyl-CoA acyltransferase 1 (LOA1, Q06508); Lipase 5 (TGL5, Q12043); CDP-diacylglycerol--glycerol-3-phosphate 3-phosphatidyltransferase (PGS1, P25578); Phosphatidate cytidylyltransferase, mitochondrial (TAM41, P53230); Phosphatidylglycerophosphatase GEP4, mitochondrial (GEP4, P38812); Protein UPS1, mitochondrial (UPS1, Q05776); Mitochondrial distribution and morphology protein 34 (MDM34, P53083); Phosphatidate cytidylyltransferase (CDS1, P38221); Mitochondrial distribution and morphology protein 35 (MDM35, O60200); Maintenance of mitochondrial morphology protein 1 (MMM1, P41800); Mitochondrial distribution and morphology protein 10 (MDM10, P18409); Mitochondrial distribution and morphology protein 12 (MDM12, Q92328); Cardiolipin synthase (CMP-forming) (CRD1, Q07560); lipase Cldp1 (CENPK1137D_3078, N1P9W4); transacylase Taz1p (CENPK1137D_1833, N1NWI7)

Metabolites:
(2E)-Hexadecenoyl-CoA; 1-MLCL(0:0/16:0/16:0/16:0); 1-palmitoylglycerol 3-phosphate; 2-MLCL(16:0/16:0/16:0/0:0); CDP-DG(14:0/15:0); CDP-DG(15:1(11Z)/28:0); CL(14:0/15:0/15:1(11Z)/28:0); Coenzyme A; Cytidine monophosphate; Cytidine triphosphate; Glycerol 3-phosphate; Glycerone phosphate; Hydrogen Ion; NADP; NADPH; PA(14:0/15:0); PG(14:0/15:0); PGP(14:0/15:0); Palmityl-CoA; Phosphate; Pyrophosphate; Water